One subsystem of AGORA2 Acinetobacter baumannii AB 1595 8, a genome-scale metabolic model of Acinetobacter baumannii AB 1595 8, version 2.01: 56 reactions and 35 genes.

- AMP + ATP ⇌ 2 ADP in the cytosol. Adenylate Kinase (EC 2.7.4.3), encoded by 1221248.3.1069_17.peg. Rhea 12976; KEGG R00127; MetaNetX MNXR95450.
- AMP + triphosphate(5-) ⇌ ADP + Diphosphate in the cytosol. adenylate kinase (Inorganic triphosphate) (EC 2.7.4.3), encoded by B744_RS0105645. MetaNetX MNXR480.
- AMP + GTP ⇌ ADP + GDP in the cytosol. Adentylate Kinase (GTP) (EC 2.7.4.10, 2.7.4.4), encoded by 1221248.3.1069_17.peg. MetaNetX MNXR95452.
- ATP → 3,5-cyclic AMP(1-) + Diphosphate in the cytosol. Adenylate Cyclase (EC 4.6.1.1), encoded by (B744_RS0111450 or B744_RS0115940) or (B744_RS0111450 or B744_RS0115940). Rhea 15392; KEGG R00089; MetaNetX MNXR95444.
- ADPribose + H2O → AMP + 2 H+ + alpha-D-Ribose 5-phosphate in the cytosol. ADPribose Diphosphatase (EC 3.6.1.13), encoded by B744_RS20705 or B744_RS0101250. MetaNetX MNXR95480.
- L-aspartate + GTP + IMP → N6-(1,2-Dicarboxyethyl)-AMP + GDP + 2 H+ + phosphate in the cytosol. Adenylosuccinate Synthase (EC 6.3.4.4), encoded by 1221248.3.2176.peg. Rhea 15756; KEGG R01135; MetaNetX MNXR95495.
- P(1),P(4)-bis(5-adenosyl) tetraphosphate(4-) + H2O → 2 ADP + 2 H+ in the cytosol. Ap4A hydrolase (EC 3.6.1.41), encoded by B744_RS0100160. MetaNetX MNXR734.
- H2O + adenosine 3,5-bismonophosphate(4-) → AMP + phosphate in the cytosol. 3, 5-Bisphosphate Nucleotidase (EC 3.1.3.7, 3.1.3.97), encoded by B744_RS0115990. Rhea 10043; KEGG R00188; MetaNetX MNXR96321.
- ATP + CMP ⇌ ADP + CDP in the cytosol. Cytidylate Kinase (CMP) (EC 2.7.4.14, 2.7.4.25), encoded by B744_RS0114940. Rhea 11603; KEGG R00512; MetaNetX MNXR97047.
- AMP + CTP ⇌ ADP + CDP in the cytosol. adenylate kinase (CTP), encoded by 1221248.3.1069_17.peg.
- ATP + CDP ⇌ ADP + CTP in the cytosol. Nucleoside-Diphosphate Kinase (ATP:CDP) (EC 2.7.4.6), encoded by B744_RS0110820. Rhea 25240; KEGG R00570; MetaNetX MNXR101936.
- CTP + H2O + H+ → Ammonium + UTP in the cytosol. dCTP deaminase (EC 3.5.4.13), encoded by B744_RS0112150. MetaNetX MNXR82167.
- ATP + Ammonium + UTP → ADP + CTP + 2 H+ + phosphate in the cytosol. CTP Synthase (NH3) (EC 6.3.4.2), encoded by B744_RS0108295. Rhea 16600; KEGG R00571; MetaNetX MNXR96944.
- ATP + UDP ⇌ ADP + UTP in the cytosol. Nucleoside-Diphosphate Kinase (ATP:UDP) (EC 2.7.4.6), encoded by 1221248.3.2034_16.peg. Rhea 25101; KEGG R00156; MetaNetX MNXR101935.
- AMP + UTP ⇌ ADP + UDP in the cytosol. Uridine triphosphate:AMP phosphotransferase (EC 2.7.4.10), encoded by 1221248.3.1069_17.peg. MetaNetX MNXR73615.
- CDP + Reduced thioredoxin → dCDP + H2O + Oxidized thioredoxin in the cytosol. Ribonucleoside-Diphosphate Reductase (CDP) (EC 1.17.4.1), encoded by (B744_RS0115210 or B744_RS0112360) or (B744_RS0115215 or B744_RS0112350). KEGG R02024; MetaNetX MNXR104064.
- AMP + dCTP ⇌ ADP + dCDP in the cytosol. adenylate kinase (dCTP), encoded by 1221248.3.1069_17.peg.
- ATP + dCMP ⇌ ADP + dCDP in the cytosol. Cytidylate Kinase (dCMP) (EC 2.7.4.13, 2.7.4.14, 2.7.4.25), encoded by B744_RS0114940. Rhea 25097; KEGG R01665; MetaNetX MNXR97053.
- ATP + dCDP ⇌ ADP + dCTP in the cytosol. Nucleoside-Diphosphate Kinase (ATP:dCDP) (EC 2.7.4.6), encoded by B744_RS0110820. Rhea 27681; KEGG R02326; MetaNetX MNXR101939.
- dCTP + H2O + H+ → dUTP + Ammonium in the cytosol. dCTP deaminase (EC 3.5.4.13), encoded by B744_RS0112150. Rhea 22683; KEGG R02325; MetaNetX MNXR97201.
- AMP + dUTP ⇌ ADP + dUDP in the cytosol. adenylate kinase (dUTP), encoded by 1221248.3.1069_17.peg.
- ATP + dUDP ⇌ ADP + dUTP in the cytosol. Nucleoside-Diphosphate Kinase (ATP:dUDP) (EC 2.7.4.6), encoded by B744_RS0110820. Rhea 28585; KEGG R02331; MetaNetX MNXR101938.
- ATP + dGMP ⇌ ADP + dGDP in the cytosol. Deoxyguanylate Kinase (dGMP:ATP) (EC 2.7.4.12, 2.7.4.13, 2.7.4.8), encoded by B744_RS0115365 or B744_RS0105250. Rhea 12700; KEGG R02090; MetaNetX MNXR97320.
- AMP + dGTP ⇌ ADP + dGDP in the cytosol. adenylate kinase (dGTP), encoded by 1221248.3.1069_17.peg.
- ATP + dGDP ⇌ ADP + dGTP in the cytosol. Nucleoside-Diphosphate Kinase (ATP:dGDP) (EC 2.7.4.6), encoded by B744_RS0110820. Rhea 27693; KEGG R01857; MetaNetX MNXR96118.
- Deoxyuridine + phosphate ⇌ 2-Deoxy-D-ribose 1-phosphate + uracil in the cytosol. Deoxyuridine Phosphorylase (EC 2.4.2.1, 2.4.2.2, 2.4.2.3, 2.4.2.4), encoded by B744_RS0106985. Rhea 22827; KEGG R02484; MetaNetX MNXR97818.
- H2O + Hypoxanthine + NAD+ → H+ + NADH + Xanthine in the cytosol. hypoxanthine dehydrogenase (EC 1.17.1.4), encoded by B744_RS0101775 or B744_RS0101770 or B744_RS0101770. Rhea 24673; KEGG R01768; MetaNetX MNXR100747.
- phosphate + xanthosine ⇌ alpha-D-Ribose 1-phosphate + Xanthine in the cytosol. Purine-Nucleoside Phosphorylase (Xanthosine) (EC 2.4.2.-, 2.4.2.1), encoded by B744_RS0106985. Rhea 27641; KEGG R02297; MetaNetX MNXR103349.
- Adenosine + phosphate ⇌ Adenine + alpha-D-Ribose 1-phosphate in the cytosol. Purine-Nucleoside Phosphorylase (Adenosine) (EC 2.4.2.1), encoded by B744_RS0106985. Rhea 27645; KEGG R01561; MetaNetX MNXR103343.
- H2O + IMP + NAD+ → H+ + NADH + Xanthosine 5-phosphate in the cytosol. IMP Dehydrogenase (EC 1.1.1.205), encoded by 1221248.3.3270_19.peg. Rhea 11711; KEGG R01130; MetaNetX MNXR100830.
- ATP + L-glutamine + H2O + Xanthosine 5-phosphate → AMP + L-glutamate + GMP + 2 H+ + Diphosphate in the cytosol. GMP Synthase (EC 6.3.5.2), encoded by 1221248.3.2536_17.peg. Rhea 11683; KEGG R01231; MetaNetX MNXR100384.
- ATP + GMP ⇌ ADP + GDP in the cytosol. Guanylate Kinase (GMP:ATP) (EC 2.7.4.8), encoded by B744_RS0105250 or B744_RS0115365. Rhea 20783; KEGG R00332; MetaNetX MNXR100144.
- dATP + GMP ⇌ dADP + GDP in the cytosol. guanylate kinase (GMPdATP) (EC 2.7.4.8), encoded by B744_RS0105250 or B744_RS0115365. MetaNetX MNXR69139.
- AMP + dATP ⇌ ADP + dADP in the cytosol. adenylate kinase (dATP), encoded by 1221248.3.1069_17.peg.
- ATP + dADP ⇌ ADP + dATP in the cytosol. Nucleoside-Diphosphate Kinase (ATP:dADP) (EC 2.7.4.6), encoded by B744_RS0110820. Rhea 27677; KEGG R01137; MetaNetX MNXR101940.
- ATP + dAMP(2-) ⇌ ADP + dADP in the cytosol. ATP:AMP Phosphotransferase Ec:2.7.4.11, encoded by B744_RS0105645. MetaNetX MNXR68634.
- GMP + H2O → Guanosine + phosphate in the cytosol. 5-Nucleotidase (GMP) (EC 3.1.3.5), encoded by B744_RS0101665. Rhea 27717; KEGG R01227; MetaNetX MNXR100381.
- H2O + Xanthosine 5-phosphate → phosphate + xanthosine in the cytosol. 5-Nucleotidase (XMP) (EC 3.1.3.5), encoded by B744_RS0101665. Rhea 28533; KEGG R02719; MetaNetX MNXR102029.
- ATP + GDP ⇌ ADP + GTP in the cytosol. Nucleoside-Diphosphate Kinase (ATP:GDP) (EC 2.7.4.6), encoded by B744_RS0110820. Rhea 27689; KEGG R00330; MetaNetX MNXR96119.
- dAMP(2-) + H2O → 2-deoxyadenosine + phosphate in the cytosol. 5-Nucleotidase (dAMP) (EC 3.1.3.5, 3.1.3.89), encoded by B744_RS0101665. Rhea 29374; KEGG R02088; MetaNetX MNXR102036.
- 2-deoxyadenosine + H2O + H+ → Deoxyinosine + Ammonium in the cytosol. Deoxyadenosine Deaminase (EC 3.5.4.4), encoded by B744_RS0102050 or B744_RS0109915. Rhea 28193; KEGG R02556; MetaNetX MNXR97076.
- AMP + H2O → Adenosine + phosphate in the cytosol. 5-Nucleotidase (AMP) (EC 3.1.3.5), encoded by B744_RS0101665. Rhea 29378; KEGG R00183; MetaNetX MNXR102037.
- dGMP + H2O → Deoxyguanosine + phosphate in the cytosol. 5-Nucleotidase (dGMP) (EC 3.1.3.5, 3.1.3.89), encoded by B744_RS0101665. Rhea 29382; KEGG R01968; MetaNetX MNXR102038.
- H2O + Guanosine 3,5-bis(diphosphate) → GDP + Diphosphate in the cytosol. guanosine-3,5-bis(diphosphate) 3-diphosphatase (EC 3.1.7.2), encoded by B744_RS0118870 or B744_RS0105240. MetaNetX MNXR69771.
- ADP + Reduced thioredoxin → dADP + H2O + Oxidized thioredoxin in the cytosol. Ribonucleoside-Diphosphate Reductase (ADP) (EC 1.17.4.1), encoded by (B744_RS0115210 or B744_RS0112360) or (B744_RS0112350 or B744_RS0115215). KEGG R02017; MetaNetX MNXR104060.
- GDP + Reduced thioredoxin → dGDP + H2O + Oxidized thioredoxin in the cytosol. Ribonucleoside-Diphosphate Reductase (GDP) (EC 1.17.4.1), encoded by (B744_RS0115210 or B744_RS0112360) or (B744_RS0115215 or B744_RS0112350). KEGG R02019; MetaNetX MNXR104062.
- Reduced thioredoxin + UDP → dUDP + H2O + Oxidized thioredoxin in the cytosol. Ribonucleoside-Diphosphate Reductase (UDP) (EC 1.17.4.1), encoded by (B744_RS0115210 or B744_RS0112360) or (B744_RS0115215 or B744_RS0112350). KEGG R02018; MetaNetX MNXR104066.
- ATP + H+ + sulfate → 5-adenylyl sulfate(2-) + Diphosphate in the cytosol. Sulfate Adenylyltransferase (EC 2.7.7.4), encoded by 1221248.3.2732_9.peg or 1221248.3.2733_10.peg. KEGG R00529; MetaNetX MNXR104240.
- 5-adenylyl sulfate(2-) + ATP → ADP + H+ + Phosphoadenosine phosphosulfate in the cytosol. Adenylyl-Sulfate Kinase (EC 2.7.1.25), encoded by 1221248.3.2732_9.peg. Rhea 24155; KEGG R00509; MetaNetX MNXR95159.
- dUMP + 5,10-Methylenetetrahydrofolate → 7,8-Dihydrofolate + dTMP in the cytosol. Thymidylate Synthase (EC 2.1.1.45), encoded by 1221248.3.2073_20.peg. KEGG R02101; MetaNetX MNXR104889.
- ATP + dTMP → ADP + dTDP in the cytosol. DTMP Kinase (EC 2.7.4.12, 2.7.4.13, 2.7.4.9), encoded by B744_RS0118120 or B744_RS0106480. Rhea 13520; KEGG R02094; MetaNetX MNXR97804.
- AMP + dTTP ⇌ ADP + dTDP in the cytosol. adenylate kinase (dTTP), encoded by 1221248.3.1069_17.peg.
- ATP + dTDP ⇌ ADP + dTTP in the cytosol. Nucleoside-Diphosphate Kinase (ATP:dTDP) (EC 2.7.4.6), encoded by B744_RS0110820. Rhea 27685; KEGG R02093; MetaNetX MNXR101937.
- ATP + UMP ⇌ ADP + UDP in the cytosol. UMP Kinase (EC 2.7.4.14, 2.7.4.22, 2.7.4.4), no gene assigned. KEGG R00158; MetaNetX MNXR105118.
- Cytidine + ITP(3-) → CMP + H+ + IDP(3-) in the cytosol. ITPcytidine 5-phosphotransferase (EC 2.7.4.14), encoded by B744_RS0114940. MetaNetX MNXR73711.
- ATP + IDP(3-) ⇌ ADP + ITP(3-) in the cytosol. Nucleoside-Diphosphate Kinase (ATP:IDP) (EC 2.7.4.6), encoded by B744_RS0110820. Rhea 30350; KEGG R00722; MetaNetX MNXR101941.

Subsystem: Nucleotide interconversion